Vitamin E metabolism in Homo sapiens
Subsystem of blankName (saracardoso/Metabolic_Models), a genome-scale metabolic model of Homo sapiens. It holds 45 reactions and 55 genes.

- alpha-tocotrienol + H+ + NADPH + O2 => 13-hydroxy-alpha-tocotrienol + H2O + NADP+ in the cytosol. MAR06426 (EC 1.14.13.30), encoded by CYP4F11 or CYP4F22 or CYP4F2 or CYP4F8 or CYP4F3. PMID 11997390, 10191290, 12368403, 11997390, 10191290, 12368403.
- 13-hydroxy-alpha-tocotrienol + H+ + 2 NADPH + 2 O2 => 13-carboxy-alpha-tocotrienol + 3 H2O + 2 NADP+ in the cytosol. MAR06428 (EC 1.14.13.30), encoded by CYP4F11 or CYP4F22 or CYP4F2 or CYP4F8 or CYP4F3. PMID 10191290, 11997390, 12368403, 11997390, 12368403, 10191290.
- alpha-tocotrienol + H+ + NADPH + O2 => 13-hydroxy-alpha-tocotrienol + H2O + NADP+ in the endoplasmic reticulum. MAR06427 (EC 1.14.13.30), encoded by CYP4F11 or CYP4F22 or CYP4F2 or CYP4F8 or CYP4F3. PMID 11997390, 10191290, 12368403, 11997390, 10191290, 12368403. Closed in the default model.
- 13-hydroxy-alpha-tocotrienol + H+ + 2 NADPH + 2 O2 => 13-carboxy-alpha-tocotrienol + 3 H2O + 2 NADP+ in the endoplasmic reticulum. MAR06429 (EC 1.14.13.30), encoded by CYP4F11 or CYP4F22 or CYP4F2 or CYP4F8 or CYP4F3. PMID 10191290, 11997390, 12368403, 11997390, 12368403, 10191290. Closed in the default model.
- 13-carboxy-alpha-tocotrienol + ATP + CoA + 2 H2O + NAD+ => 11-carboxy-alpha-tocotrienol + AMP + 2 H+ + NADH + PPi + propanoyl-CoA in the mitochondria. MAR06432 (EC 1.1.1.35, 1.3.3.6, 2.3.1.154, 2.3.1.16, 3.1.2.2, 4.2.1.17, 5.1.99.4, 6.2.1.-), encoded by ACAA1 or HSD17B10 or HADHA or ACOX3 or ACOT7 or ACOT8 or ACOT2 or ECHS1 or SLC27A1 or HSD17B4 or BAAT or HADHB or HADH or SLC27A2 or SLC27A3 or AASDH or ACOX1 or ACSF2 or SLC27A4 or ACAA2 or ACSF3 or ACOT4 or ACOT1 or AMACR.
- 11-carboxy-alpha-tocotrienol + ATP + CoA + 2 H2O + NAD+ + O2 => 9-carboxy-alpha-tocotrienol + acetyl-CoA + AMP + 2 H+ + H2O2 + NADH + PPi in the mitochondria. MAR06433 (EC 1.1.1.35, 1.3.1.34, 1.3.3.6, 2.3.1.16, 3.1.2.2, 3.1.2.27, 4.2.1.17, 5.1.99.4, 5.3.3.8, 6.2.1.-), encoded by ACAA1 or HSD17B10 or HADHA or ACOX3 or ACOT7 or ACOT8 or DECR1 or ACOT2 or ECHS1 or SLC27A1 or HSD17B4 or BAAT or HADHB or HADH or SLC27A2 or SLC27A3 or AASDH or ACOX1 or ACSF2 or SLC27A4 or ACAA2 or ECI1 or ACSF3 or ACOT4 or ACOT1 or ECI2 or AMACR or DECR2.
- 9-carboxy-alpha-tocotrienol + ATP + CoA + 2 H2O + NAD+ => 7-carboxy-alpha-tocotrienol + AMP + 2 H+ + NADH + PPi + propanoyl-CoA in the mitochondria. MAR06434, no gene assigned.
- 7-carboxy-alpha-tocotrienol + ATP + CoA + 2 H2O + O2 => 5-carboxy-alpha-chromanol + acetyl-CoA + AMP + H+ + H2O2 + PPi in the mitochondria. MAR06435 (EC 1.1.1.35, 1.3.1.34, 1.3.3.6, 2.3.1.16, 3.1.2.2, 3.1.2.27, 4.2.1.17, 5.1.99.4, 5.3.3.8, 6.2.1.-), encoded by ACAA1 or HSD17B10 or HADHA or ACOX3 or ACOT7 or ACOT8 or DECR1 or ACOT2 or ECHS1 or SLC27A1 or HSD17B4 or BAAT or HADHB or HADH or SLC27A2 or SLC27A3 or AASDH or ACOX1 or ACSF2 or SLC27A4 or ACAA2 or ECI1 or ACSF3 or ACOT4 or ACOT1 or ECI2 or AMACR or DECR2.
- 5-carboxy-alpha-chromanol + ATP + CoA + 2 H2O + NAD+ + O2 => 3-carboxy-alpha-chromanol + AMP + 2 H+ + H2O2 + NADH + PPi + propanoyl-CoA in the mitochondria. MAR06436 (EC 1.1.1.35, 1.3.3.6, 2.3.1.154, 2.3.1.16, 3.1.2.2, 4.2.1.17, 5.1.99.4, 6.2.1.-), encoded by ACAA1 or HSD17B10 or HADHA or ACOX3 or ACOT7 or ACOT8 or ACOT2 or ECHS1 or SLC27A1 or HSD17B4 or BAAT or HADHB or HADH or SLC27A2 or SLC27A3 or AASDH or ACOX1 or ACSF2 or SLC27A4 or ACAA2 or ACSF3 or ACOT4 or ACOT1 or AMACR.
- gamma-tocotrienol + H+ + NADPH + O2 => 13-hydroxy-gamma-tocotrienol + H2O + NADP+ in the cytosol. MAR06441 (EC 1.14.13.30), encoded by CYP4F11 or CYP4F22 or CYP4F2 or CYP4F8 or CYP4F3. PMID 11997390, 10191290, 12368403, 11997390, 10191290, 12368403. Closed in the default model.
- 13-hydroxy-gamma-tocotrienol + H+ + 2 NADPH + 2 O2 => 13-carboxy-gamma-tocotrienol + 3 H2O + 2 NADP+ in the cytosol. MAR06443 (EC 1.14.13.30), encoded by CYP4F11 or CYP4F22 or CYP4F2 or CYP4F8 or CYP4F3. PMID 11997390, 10191290, 12368403, 11997390, 10191290, 12368403. Closed in the default model.
- gamma-tocotrienol + H+ + NADPH + O2 => 13-hydroxy-gamma-tocotrienol + H2O + NADP+ in the endoplasmic reticulum. MAR06442 (EC 1.14.13.30), encoded by CYP4F11 or CYP4F22 or CYP4F2 or CYP4F8 or CYP4F3. PMID 11997390, 10191290, 12368403, 11997390, 10191290, 12368403. Closed in the default model.
- 13-hydroxy-gamma-tocotrienol + H+ + 2 NADPH + 2 O2 => 13-carboxy-gamma-tocotrienol + 3 H2O + 2 NADP+ in the endoplasmic reticulum. MAR06444 (EC 1.14.13.30), encoded by CYP4F11 or CYP4F22 or CYP4F2 or CYP4F8 or CYP4F3. PMID 11997390, 10191290, 12368403, 11997390, 10191290, 12368403. Closed in the default model.
- 13-carboxy-gamma-tocotrienol + ATP + CoA + 2 H2O + NAD+ => 11-carboxy-gamma-tocotrienol + AMP + 2 H+ + NADH + PPi + propanoyl-CoA in the mitochondria. MAR06447, no gene assigned. Closed in the default model.
- 11-carboxy-gamma-tocotrienol + ATP + CoA + 2 H2O + NAD+ + O2 => 9-carboxy-gamma-tocotrienol + acetyl-CoA + AMP + 2 H+ + H2O2 + NADH + PPi in the mitochondria. MAR06448 (EC 1.1.1.35, 1.3.1.34, 1.3.3.6, 2.3.1.16, 3.1.2.2, 3.1.2.27, 4.2.1.17, 5.1.99.4, 5.3.3.8, 6.2.1.-), encoded by ACAA1 or HSD17B10 or HADHA or ACOX3 or ACOT7 or ACOT8 or DECR1 or ACOT2 or ECHS1 or SLC27A1 or HSD17B4 or BAAT or HADHB or HADH or SLC27A2 or SLC27A3 or AASDH or ACOX1 or ACSF2 or SLC27A4 or ACAA2 or ECI1 or ACSF3 or ACOT4 or ACOT1 or ECI2 or AMACR or DECR2. Closed in the default model.
- 9-carboxy-gamma-tocotrienol + ATP + CoA + 2 H2O + NAD+ => 7-carboxy-gamma-tocotrienol + AMP + 2 H+ + NADH + PPi + propanoyl-CoA in the mitochondria. MAR06450 (EC 1.1.1.35, 1.3.3.6, 2.3.1.154, 2.3.1.16, 3.1.2.2, 4.2.1.17, 5.1.99.4, 6.2.1.-), encoded by ACAA1 or HSD17B10 or HADHA or ACOX3 or ACOT7 or ACOT8 or ACOT2 or ECHS1 or SLC27A1 or HSD17B4 or BAAT or HADHB or HADH or SLC27A2 or SLC27A3 or AASDH or ACOX1 or ACSF2 or SLC27A4 or ACAA2 or ACSF3 or ACOT4 or ACOT1 or AMACR. Closed in the default model.
- 7-carboxy-gamma-tocotrienol + ATP + CoA + 2 H2O + O2 => 5-carboxy-gamma-chromanol + acetyl-CoA + AMP + H+ + H2O2 + PPi in the mitochondria. MAR06451 (EC 1.1.1.35, 1.3.1.34, 1.3.3.6, 2.3.1.16, 3.1.2.2, 3.1.2.27, 4.2.1.17, 5.1.99.4, 5.3.3.8, 6.2.1.-), encoded by ACAA1 or HSD17B10 or HADHA or ACOX3 or ACOT7 or ACOT8 or DECR1 or ACOT2 or ECHS1 or SLC27A1 or HSD17B4 or BAAT or HADHB or HADH or SLC27A2 or SLC27A3 or AASDH or ACOX1 or ACSF2 or SLC27A4 or ACAA2 or ECI1 or ACSF3 or ACOT4 or ACOT1 or ECI2 or AMACR or DECR2. Closed in the default model.
- 5-carboxy-gamma-chromanol + ATP + CoA + 2 H2O + NAD+ + O2 => AMP + gamma-carboxyethyl-hydroxychroman + 2 H+ + H2O2 + NADH + PPi + propanoyl-CoA in the mitochondria. MAR06453 (EC 1.1.1.35, 1.3.3.6, 2.3.1.154, 2.3.1.16, 3.1.2.2, 4.2.1.17, 5.1.99.4, 6.2.1.-), encoded by ACAA1 or HSD17B10 or HADHA or ACOX3 or ACOT7 or ACOT8 or ACOT2 or ECHS1 or SLC27A1 or HSD17B4 or BAAT or HADHB or HADH or SLC27A2 or SLC27A3 or AASDH or ACOX1 or ACSF2 or SLC27A4 or ACAA2 or ACSF3 or ACOT4 or ACOT1 or AMACR.
- 5-nitro-gamma-tocopherol <=> gamma-tocopheroxyl-radical + nitrite in the cytosol. MAR06459, no gene assigned. PMID 11890747, 9789014.
- gamma-tocopheroxyl-radical + H+ <=> gamma-tocopherol in the cytosol. MAR06456, no gene assigned. PMID 9789014.
- 5-nitro-gamma-tocopherol + H2O <=> gamma-tocopherol + H+ + peroxynitrite in the cytosol. MAR06460, no gene assigned. PMID 11890747.
- gamma-tocopherol + H+ + NADPH + O2 => 13-hydroxy-gamma-tocopherol + H2O + NADP+ in the cytosol. MAR06464 (EC 1.14.13.30), encoded by CYP4F11 or CYP4F22 or CYP4F2 or CYP4F8 or CYP4F3. PMID 11997390.
- 13-hydroxy-gamma-tocopherol + H+ + 2 NADPH + 2 O2 => 13-carboxy-gamma-tocopherol + 3 H2O + 2 NADP+ in the cytosol. MAR06466 (EC 1.14.13.30), encoded by CYP4F11 or CYP4F22 or CYP4F2 or CYP4F8 or CYP4F3. PMID 11997390.
- gamma-tocopheroxyl-radical + H2O => 8alpha-hydroxy-gamma-tocopherone + H+ in the cytosol. RE3636C (EC 1.3.3.6), no gene assigned. PMID 10385606, 11722951, 9789014. Closed in the default model.
- 8alpha-hydroxy-gamma-tocopherone => gamma-tocopheroxyl-radical + hydroxide in the cytosol. MAR06457, no gene assigned. PMID 10385606, 9789014, 11722951. Closed in the default model.
- gamma-tocopherol + H+ + NADPH + O2 => 13-hydroxy-gamma-tocopherol + H2O + NADP+ in the endoplasmic reticulum. MAR06465 (EC 1.14.13.30), encoded by CYP4F11 or CYP4F22 or CYP4F2 or CYP4F8 or CYP4F3. PMID 11997390. Closed in the default model.
- 13-hydroxy-gamma-tocopherol + H+ + 2 NADPH + 2 O2 => 13-carboxy-gamma-tocopherol + 3 H2O + 2 NADP+ in the endoplasmic reticulum. MAR06467 (EC 1.14.13.30), encoded by CYP4F11 or CYP4F22 or CYP4F2 or CYP4F8 or CYP4F3. PMID 11997390. Closed in the default model.
- 13-carboxy-gamma-tocopherol + ATP + CoA + 2 H2O + NAD+ + O2 => 11-carboxy-gamma-chromanol + AMP + 2 H+ + H2O2 + NADH + PPi + propanoyl-CoA in the mitochondria. MAR06470, no gene assigned.
- 11-carboxy-gamma-chromanol + ATP + CoA + 2 H2O + NAD+ + O2 => 9-carboxy-gamma-chromanol + acetyl-CoA + AMP + 2 H+ + H2O2 + NADH + PPi in the mitochondria. MAR06471 (EC 1.1.1.35, 1.3.3.6, 2.3.1.154, 2.3.1.16, 3.1.2.2, 4.2.1.17, 5.1.99.4, 6.2.1.-), encoded by ACAA1 or HSD17B10 or HADHA or ACOX3 or ACOT7 or ACOT8 or ACOT2 or ECHS1 or SLC27A1 or HSD17B4 or BAAT or HADHB or HADH or SLC27A2 or SLC27A3 or AASDH or ACOX1 or ACSF2 or SLC27A4 or ACAA2 or ACSF3 or ACOT4 or ACOT1 or AMACR.
- 9-carboxy-gamma-chromanol + ATP + CoA + 2 H2O + NAD+ + O2 => 7-carboxy-gamma-chromanol + AMP + 2 H+ + H2O2 + NADH + PPi + propanoyl-CoA in the mitochondria. MAR06472 (EC 1.1.1.35, 1.3.3.6, 2.3.1.154, 2.3.1.16, 3.1.2.2, 4.2.1.17, 5.1.99.4, 6.2.1.-), encoded by ACAA1 or HSD17B10 or HADHA or ACOX3 or ACOT7 or ACOT8 or ACOT2 or ECHS1 or SLC27A1 or HSD17B4 or BAAT or HADHB or HADH or SLC27A2 or SLC27A3 or AASDH or ACOX1 or ACSF2 or SLC27A4 or ACAA2 or ACSF3 or ACOT4 or ACOT1 or AMACR.
- 7-carboxy-gamma-chromanol + ATP + CoA + 2 H2O + NAD+ + O2 => 5-carboxy-gamma-chromanol + acetyl-CoA + AMP + 2 H+ + H2O2 + NADH + PPi in the mitochondria. MAR06473 (EC 1.1.1.35, 1.3.3.6, 2.3.1.154, 2.3.1.16, 3.1.2.2, 4.2.1.17, 5.1.99.4, 6.2.1.-), encoded by ACAA1 or HSD17B10 or HADHA or ACOX3 or ACOT7 or ACOT8 or ACOT2 or ECHS1 or SLC27A1 or HSD17B4 or BAAT or HADHB or HADH or SLC27A2 or SLC27A3 or AASDH or ACOX1 or ACSF2 or SLC27A4 or ACAA2 or ACSF3 or ACOT4 or ACOT1 or AMACR.
- alpha-tocopherol + H+ + NADPH + O2 => 13-hydroxy-alpha-tocopherol + H2O + NADP+ in the cytosol. MAR06476 (EC 1.14.13.30), encoded by CYP4F11 or CYP4F22 or CYP4F2 or CYP4F8 or CYP4F3. PMID 11997390.
- 13-hydroxy-alpha-tocopherol + H+ + 2 NADPH + 2 O2 => 13-carboxy-alpha-tocopherol + 3 H2O + 2 NADP+ in the cytosol. MAR06478 (EC 1.14.13.30), encoded by CYP4F11 or CYP4F22 or CYP4F2 or CYP4F8 or CYP4F3. PMID 11997390.
- alpha-tocopheryl hydroquinone [cytosol] + ubiquinone [mitochondria] => alpha-tocopheryl quinone [cytosol] + ubiquinol [mitochondria]. MAR06500, no gene assigned. PMID 9223282, 9223282. Closed in the default model.
- alpha-tocopherol + H+ + NADPH + O2 => 13-hydroxy-alpha-tocopherol + H2O + NADP+ in the endoplasmic reticulum. MAR06477 (EC 1.14.13.30), encoded by CYP4F11 or CYP4F22 or CYP4F2 or CYP4F8 or CYP4F3. PMID 11997390. Closed in the default model.
- 13-hydroxy-alpha-tocopherol + H+ + 2 NADPH + 2 O2 => 13-carboxy-alpha-tocopherol + 3 H2O + 2 NADP+ in the endoplasmic reticulum. MAR06479 (EC 1.14.13.30), encoded by CYP4F11 or CYP4F22 or CYP4F2 or CYP4F8 or CYP4F3. PMID 11997390. Closed in the default model.
- 13-carboxy-alpha-tocopherol + ATP + CoA + 2 H2O + NAD+ + O2 => 11-carboxy-alpha-chromanol + AMP + 2 H+ + H2O2 + NADH + PPi + propanoyl-CoA in the mitochondria. MAR06482, no gene assigned.
- 11-carboxy-alpha-chromanol + ATP + CoA + 2 H2O + NAD+ + O2 => 9-carboxy-alpha-chromanol + acetyl-CoA + AMP + 2 H+ + H2O2 + NADH + PPi in the mitochondria. MAR06484 (EC 1.1.1.35, 1.3.3.6, 2.3.1.154, 2.3.1.16, 3.1.2.2, 4.2.1.17, 5.1.99.4, 6.2.1.-), encoded by ACAA1 or HSD17B10 or HADHA or ACOX3 or ACOT7 or ACOT8 or ACOT2 or ECHS1 or SLC27A1 or HSD17B4 or BAAT or HADHB or HADH or SLC27A2 or SLC27A3 or AASDH or ACOX1 or ACSF2 or SLC27A4 or ACAA2 or ACSF3 or ACOT4 or ACOT1 or AMACR.
- 9-carboxy-alpha-chromanol + ATP + CoA + 2 H2O + NAD+ + O2 => 7-carboxy-alpha-chromanol + AMP + 2 H+ + H2O2 + NADH + PPi + propanoyl-CoA in the mitochondria. MAR06486 (EC 1.1.1.35, 1.3.3.6, 2.3.1.154, 2.3.1.16, 3.1.2.2, 4.2.1.17, 5.1.99.4, 6.2.1.-), encoded by ACAA1 or HSD17B10 or HADHA or ACOX3 or ACOT7 or ACOT8 or ACOT2 or ECHS1 or SLC27A1 or HSD17B4 or BAAT or HADHB or HADH or SLC27A2 or SLC27A3 or AASDH or ACOX1 or ACSF2 or SLC27A4 or ACAA2 or ACSF3 or ACOT4 or ACOT1 or AMACR.
- 7-carboxy-alpha-chromanol + ATP + CoA + 2 H2O + NAD+ + O2 => 5-carboxy-alpha-chromanol + acetyl-CoA + AMP + 2 H+ + H2O2 + NADH + PPi in the mitochondria. MAR06488, no gene assigned.
- alpha-tocopheryl hydroquinone + ubiquinone => alpha-tocopheryl quinone + ubiquinol in the cytosol. RE2327C (EC 1.14.99.10), no gene assigned. PMID 9223282. Closed in the default model.
- gamma-carboxyethyl-hydroxychroman + UDP-glucuronate => gamma-CEHC-glucuronide + UDP in the cytosol. MAR06490 (EC 2.4.1.17), encoded by UGT2B10 or UGT2A3 or UGT2B28 or UGT3A1 or UGT2B4 or UGT1A6 or UGT3A2 or UGT2B7 or UGT2A1 or UGT2B15 or UGT2B17 or UGT2B11 or UGT1A5 or UGT1A9 or UGT1A1 or UGT1A8 or UGT1A10 or UGT1A3 or UGT1A7 or UGT1A4. PMID 10191290. Closed in the default model.
- gamma-CEHC-glucuronide + H2O <=> gamma-carboxyethyl-hydroxychroman + glucuronate + H+ in the cytosol. MAR06492 (EC 3.2.1.31), encoded by KL or GUSB. PMID 10191290, 10191290.
- 3-carboxy-alpha-chromanol + UDP-glucuronate => alpha-CEHC-glucuronide + UDP in the cytosol. MAR06495 (EC 2.4.1.17), encoded by UGT2B10 or UGT2A3 or UGT2B28 or UGT3A1 or UGT2B4 or UGT1A6 or UGT3A2 or UGT2B7 or UGT2A1 or UGT2B15 or UGT2B17 or UGT2B11 or UGT1A5 or UGT1A9 or UGT1A1 or UGT1A8 or UGT1A10 or UGT1A3 or UGT1A7 or UGT1A4. PMID 10191290. Closed in the default model.
- alpha-CEHC-glucuronide + H2O => 3-carboxy-alpha-chromanol + glucuronate + H+ in the cytosol. MAR06496 (EC 3.2.1.31), encoded by KL or GUSB. PMID 10191290, 11818531, 11087858, 10690708. Closed in the default model.

Genes: CYP4F11, CYP4F22, CYP4F2, CYP4F8, CYP4F3, ACAA1, HSD17B10, HADHA, ACOX3, ACOT7, ACOT8, ACOT2, ECHS1, SLC27A1, HSD17B4, BAAT, HADHB, HADH, SLC27A2, SLC27A3, AASDH, ACOX1, ACSF2, SLC27A4, ACAA2, ACSF3, ACOT4, ACOT1, AMACR, DECR1, ECI1, ECI2, DECR2, UGT2B10, UGT2A3, UGT2B28, UGT3A1, UGT2B4, UGT1A6, UGT3A2, UGT2B7, UGT2A1, UGT2B15, UGT2B17, UGT2B11, UGT1A5, UGT1A9, UGT1A1, UGT1A8, UGT1A10, UGT1A3, UGT1A7, UGT1A4, KL, GUSB